Path2Models BMID000000140304: Insect hormone biosynthesis
Organism: Granulibacter bethesdensis (strain ATCC BAA-1260 / CGDNIH1)
1 reaction.
The model assigns no subsystems; reactions are grouped by the KEGG pathway of their KEGG reaction, so a group may be only a fragment of its pathway. Arrows are two-way because the pipeline did not curate directions.

- H(+) + (2E,6E)-farnesal + NADPH <=> (2E,6E)-farnesol + NADP(+) in the intracellular. 2-trans,6-trans-farnesol:NADP+ 1-oxidoreductase (EC 1.1.1.216), no gene assigned. KEGG R03264.